MEint10152 (celawson87/reverseEcology), a genome-scale metabolic model of an organism or community that the file does not name: subsystems with one or two reactions
The model file names no subsystems; reactions are grouped by the subsystem or pathway that their identifiers have in BiGG, VMH, KEGG or MetaCyc, so a group may be only a fragment of its pathway.

- H+ + Acetate + ATP <=> ADP + Acetylphosphate in the cytosol. ATP:acetate phosphotransferase (EC 2.7.2.1, 2.7.2.15), encoded by MEint10152_CDS_3235.
Subsystem: Taurine and hypotaurine metabolism

- NADH + H+ + Crotonyl-CoA => Butyryl-CoA + NAD in the cytosol. Butanoyl-CoA:(acceptor) 2,3-oxidoreductase (EC 1.3.1.44, 1.3.8.1), encoded by (MEint10152_CDS_3332 or MEint10152_CDS_2974 or MEint10152_CDS_3499 or MEint10152_CDS_2711) or (MEint10152_CDS_2750 or MEint10152_CDS_2712 or MEint10152_CDS_2174 or MEint10152_CDS_3307 or MEint10152_CDS_3313 or MEint10152_CDS_2710 or MEint10152_CDS_3308 or MEint10152_CDS_3333 or MEint10152_CDS_2422).
Subsystem: Lysine degradation

- Pyruvate + H+ + Glyceraldehyde3-phosphate => CO2 + 1-deoxy-D-xylulose5-phosphate in the cytosol. 1-Deoxy-D-xylulose-5-phosphate pyruvate-lyase (carboxylating) (EC 2.2.1.7), encoded by MEint10152_CDS_2602.
Subsystem: Thiamine metabolism

- Glycerophosphoethanolamine + H2O => Aminoethanol + Glycerol-3-phosphate in the cytosol. sn-Glycero-3-phosphoethanolamine glycerophosphohydrolase (EC 3.1.4.2, 3.1.4.46), encoded by MEint10152_CDS_2991.
- H2O + Glycerophosphocholine => Glycerol-3-phosphate + Choline in the cytosol. sn-Glycero-3-phosphocholine glycerophosphohydrolase (EC 3.1.4.2, 3.1.4.46), encoded by MEint10152_CDS_2991.
Subsystem: Glycerophospholipid metabolism

- D-glucose-6-phosphate + NADP <=> NADPH + H+ + 6-phospho-D-glucono-1-5-lactone in the cytosol. D-Glucose-6-phosphate:NADP+ 1-oxoreductase (EC 1.1.1.363, 1.1.1.49), encoded by MEint10152_CDS_2895.
Subsystem: pentose phosphate pathway (oxidative branch) I

- D-fructose-6-phosphate + ATP <=> D-fructose-1,6-bisphosphate + ADP in the cytosol. ATP:D-fructose-6-phosphate 1-phosphotransferase (EC 2.7.1.11), encoded by MEint10152_CDS_2399.
- D-fructose-1,6-bisphosphate <=> Glyceraldehyde3-phosphate + Glycerone-phosphate in the cytosol. D-Fructose-1,6-bisphosphate D-glyceraldehyde-3-phosphate-lyase (EC 4.1.2.13), encoded by MEint10152_CDS_3355 or MEint10152_CDS_4040.
Subsystem: Methane metabolism

- UDP-MurNAc + ATP + L-Alanine => H+ + ADP + UDP-N-acetylmuramoyl-L-alanine + Phosphate in the cytosol. UDP-N-acetylmuramate:L-alanine ligase (ADP-forming) (EC 6.3.2.8), encoded by MEint10152_CDS_2340.
- D-Glutamate + UDP-N-acetylmuramoyl-L-alanine + ATP => H+ + ADP + Phosphate + UDP-N-acetylmuramoyl-L-alanyl-D-glutamate in the cytosol. UDP-N-acetylmuramoyl-L-alanine:D-glutamate ligase(ADP-forming) (EC 6.3.2.9), encoded by MEint10152_CDS_2343.
Subsystem: D-Glutamine and D-glutamate metabolism

- H2O + GTP => H+ + Formate + 7,8-Dihydroneopterin 3'-triphosphate in the cytosol. GTP 7,8-8,9-dihydrolase (EC 3.5.4.16), encoded by MEint10152_CDS_2770.
Subsystem: superpathway of chorismate metabolism

- H+ + Acetoacetate + ATP + CoA => Acetoacetyl-CoA + AMP + PPi in the cytosol. Acetoacetate:CoA ligase (AMP-forming) (EC 6.2.1.16), encoded by (MEint10152_CDS_3279 or MEint10152_CDS_3296 or MEint10152_CDS_2242 or MEint10152_CDS_3505 or MEint10152_CDS_3317 or MEint10152_CDS_2967 or MEint10152_CDS_2146 or MEint10152_CDS_3506 or MEint10152_CDS_2287 or MEint10152_CDS_2786 or MEint10152_CDS_2413 or MEint10152_CDS_2709) and unknown gene.
Subsystem: Butanoate metabolism

- FADH2 + Methacrylyl-CoA => Isobutyryl-CoA + FAD in the cytosol. 2-Methylpropanoyl-CoA:(acceptor) 2,3-oxidoreductase (EC 1.3.8.-), encoded by MEint10152_CDS_3791.
Subsystem: L-valine degradation I

- H2O + Cys-Gly <=> L-Cysteine + Glycine in the cytosol. membrane alanyl aminopeptidase (EC 3.4.11.1, 3.4.11.2, 3.4.11.23), encoded by MEint10152_CDS_4153 or MEint10152_CDS_3061 or (MEint10152_CDS_2954 or MEint10152_CDS_3788).
Subsystem: Glutathione metabolism

- (2E)-Hexenoyl-CoA + NADH + H+ => Hexanoyl-CoA + NAD in the cytosol. acyl-CoA dehydrogenase (hexanoyl-CoA) (EC 1.3.1.44), encoded by MEint10152_CDS_3332 or MEint10152_CDS_2974 or MEint10152_CDS_3499 or MEint10152_CDS_2711.
Subsystem: pyruvate fermentation to hexanol (engineered)

- L-Lyxitol + NADP <=> H+ + NADPH + L-Arabinose in the cytosol. L-Arabitol:NADP+ 1-oxidoreductase (EC 1.1.1.21), encoded by MEint10152_CDS_4130.
Subsystem: Pentose and glucuronate interconversions

- Glycerol-3-phosphate + strcoa => 1-octadecanoyl-sn-glycerol 3-phosphate + CoA in the cytosol. stearoyl-glycerol-3-phosphate O-acyltransferase (EC 2.3.1.15), encoded by MEint10152_CDS_2193.
Subsystem: superpathway of phospholipid biosynthesis I (bacteria)

- trdrd + 3-phosphoadenylylsulfate => Adenosine 3-5-bisphosphate + trdox + Sulfite in the cytosol. adenosine 3',5'-bisphosphate,sulfite:oxidized-thioredoxin oxidoreductase (EC 1.8.4.8), encoded by MEint10152_CDS_2551 and MEint10152_CDS_2551.
Subsystem: Sulfur metabolism

- Phosphate [cytosol] + ADP [cytosol] + 4 H+ [extracellular] <=> 3 H+ [cytosol] + ATP [cytosol] + H2O [cytosol]. ATP synthase (four protons for one ATP) (EC 3.6.3.14, 7.1.2.2), encoded by unknown genes and MEint10152_CDS_2374 and unknown gene and MEint10152_CDS_4162 and MEint10152_CDS_2376 and MEint10152_CDS_2375 and unknown gene and MEint10152_CDS_4163.
Subsystem: ATP biosynthesis

- Sedoheptulose7-phosphate + ATP <=> ADP + Sedoheptulose 1,7-bisphosphate in the cytosol. ATP:Sedoheptulose 7-phosphate 1-phosphotransferase (EC 2.7.1.11), encoded by MEint10152_CDS_2399.
Subsystem: sedoheptulose bisphosphate bypass

- D-Tagatose 6-phosphate + ATP <=> D-Tagatose 1,6-biphosphate + ADP in the cytosol. ATP:D-tagatose-6-phosphate 1-phosphotransferase (EC 2.7.1.11, 2.7.1.144, 2.7.1.56), encoded by MEint10152_CDS_2399 or (unknown gene and MEint10152_CDS_2434).
- UDP-glucose <=> UDP-galactose in the cytosol. UDPglucose 4-epimerase (EC 5.1.3.2), encoded by MEint10152_CDS_4000 or MEint10152_CDS_3518.
Subsystem: Galactose metabolism

- ocdca + H+ + ATP + CoA => AMP + PPi + strcoa in the cytosol. fatty-acid--CoA ligase (octadecanoate) (EC 6.2.1.3), encoded by MEint10152_CDS_3279 or MEint10152_CDS_3296 or MEint10152_CDS_2242 or MEint10152_CDS_3505 or MEint10152_CDS_3317 or MEint10152_CDS_2967 or MEint10152_CDS_2146 or MEint10152_CDS_3506 or MEint10152_CDS_2287 or MEint10152_CDS_2786 or MEint10152_CDS_2413 or MEint10152_CDS_2709.
- Myristic acid + H+ + CoA + ATP => Myristoyl-CoA + AMP + PPi in the cytosol. fatty-acid--CoA ligase (tetradecanoate) (EC 6.2.1.3), encoded by MEint10152_CDS_3279 or MEint10152_CDS_3296 or MEint10152_CDS_2242 or MEint10152_CDS_3505 or MEint10152_CDS_3317 or MEint10152_CDS_2967 or MEint10152_CDS_2146 or MEint10152_CDS_3506 or MEint10152_CDS_2287 or MEint10152_CDS_2786 or MEint10152_CDS_2413 or MEint10152_CDS_2709.
Subsystem: long-chain fatty acid activation

- Ubiquinone-8 + NADH + H+ => NAD + Ubiquinol-8 in the cytosol. NADH dehydrogenase (ubiquinone-8 ) (EC 1.6.5.2, 1.6.5.3, 1.6.5.9), encoded by MEint10152_CDS_2156 or MEint10152_CDS_3836.
- Succinate + Ubiquinone-8 <=> Fumarate + Ubiquinol-8 in the cytosol. succinate dehydrogenase (irreversible) (EC 1.3.5.1, 1.3.99.1), encoded by (MEint10152_CDS_2240 and (MEint10152_CDS_3286 or MEint10152_CDS_2239)) or (unknown gene and MEint10152_CDS_3285 and unknown gene and MEint10152_CDS_3284 and unknown genes or (MEint10152_CDS_3286 or MEint10152_CDS_2239).
Subsystem: aerobic respiration I (cytochrome c)

- H+ + 5-Carboxy-2-oxohept-3-enedioate => CO2 + 2-Hydroxyhepta-2,4-dienedioate in the cytosol. 5-Oxopent-3-ene-1,2,5-tricarboxylate carboxy-lyase (EC 4.1.1.68), encoded by MEint10152_CDS_2469.
- 2-Hydroxyhepta-2,4-dienedioate => 2-Oxohept-3-enedioate in the cytosol. rxn02885 (EC 5.3.2.M1, 5.3.3.-), encoded by MEint10152_CDS_2469.
Subsystem: Tyrosine metabolism

- H+ + H2CO3 <=> H2O + CO2 in the cytosol. Carbonic acid hydro-lyase (EC 4.2.1.1), encoded by MEint10152_CDS_2082 or MEint10152_CDS_3833 or MEint10152_CDS_3353 or MEint10152_CDS_3051.
Subsystem: Nitrogen metabolism

- Ubiquinone-8 + S-Dihydroorotate => Orotate + Ubiquinol-8 in the cytosol. dihydoorotic acid dehydrogenase (quinone8) (EC 1.3.3.1, 1.3.5.2), encoded by MEint10152_CDS_3946.
Subsystem: superpathway of histidine, purine, and pyrimidine biosynthesis

- (S)-3-Hydroxybutyryl-CoA + NADP <=> H+ + NADPH + Acetoacetyl-CoA in the cytosol. (S)-3-Hydroxybutanoyl-CoA:NADP+ oxidoreductase (EC 1.1.1.157), encoded by MEint10152_CDS_3537.
Subsystem: Benzoate degradation

- D-Glucose [extracellular] + H+ [extracellular] <=> H+ [cytosol] + D-Glucose [cytosol]. D-glucose transport in via proton symport, encoded by MEint10152_CDS_3727.
Subsystem: 1,3-propanediol biosynthesis (engineered)

- Undecaprenylphosphate + UDP-N-acetylglucosamine <=> UMP + Undecaprenyl diphospho N-acetyl-glucosamine in the cytosol. UDP-N-acetylglucosamine:undecaprenylphosphate N-acetylglucosamine -1-phosphate transferase (EC 2.7.8.33), encoded by MEint10152_CDS_2104.
Subsystem: enterobacterial common antigen biosynthesis

- H2O + Choline sulfate => Choline + Sulfate + H+ in the cytosol. Choline sulfate sulfohydrolase (EC 3.1.6.6), encoded by MEint10152_CDS_2144.
Subsystem: choline-O-sulfate degradation

- Fumarate + FADH2 => FAD + Succinate in the cytosol. Succinate:(acceptor) oxidoreductase (EC 1.3.99.1), encoded by MEint10152_CDS_3284 or (MEint10152_CDS_2240 and unknown gene and (MEint10152_CDS_3286 or MEint10152_CDS_2239)) or MEint10152_CDS_3285.
Subsystem: Carbon fixation pathways in prokaryotes

- H2O + PPi => 2 H+ + 2 Phosphate in the cytosol. Pyrophosphate phosphohydrolase (EC 3.6.1.1), encoded by MEint10152_CDS_4017 or MEint10152_CDS_2778.
Subsystem: (aminomethyl)phosphonate degradation

- NAD + ACTN + CoA <=> H+ + Acetyl-CoA + NADH + Acetaldehyde in the cytosol. Acetoin dehydrogenase (EC 2.3.1.190), encoded by unknown gene and MEint10152_CDS_3373 and MEint10152_CDS_3372 and MEint10152_CDS_3371.
Subsystem: acetoin degradation